Pentose phosphate pathway in Streptococcus infantis ATCC 700779
Subsystem of AGORA2 Streptococcus infantis ATCC 700779, a genome-scale metabolic model of Streptococcus infantis ATCC 700779, version 2.01. It holds 15 reactions and 13 genes.

reaction | equation | compartment | EC | gene rule | PMID
G6PBDH: beta-D-Glucose-6-phosphateNADP+ 1-oxoreductase | beta-D-glucose 6-phosphate + Nicotinamide adenine dinucleotide phosphate <-> 6-phospho-D-glucono-1,5-lactone + proton + Nicotinamide adenine dinucleotide phosphate - reduced | cytosol | 1.1.1.49 | 889204.3.1383_46.peg | -
PGL: 6-Phosphogluconolactonase | 6-phospho-D-glucono-1,5-lactone + Water -> 6-Phospho-D-gluconate + proton | cytosol | 3.1.1.31 | 889204.3.1681_32.peg | -
GND: Phosphogluconate Dehydrogenase | 6-Phospho-D-gluconate + Nicotinamide adenine dinucleotide phosphate -> Carbon dioxide + Nicotinamide adenine dinucleotide phosphate - reduced + D-ribulose 5-phosphate(2-) | cytosol | 1.1.1.351, 1.1.1.44 | 889204.3.1006_18.peg | -
RPE: Ribulose 5-Phosphate 3-Epimerase | D-ribulose 5-phosphate(2-) <-> D-xylulose 5-phosphate(2-) | cytosol | 5.1.3.1 | g.3632.peg.1695 | -
TKT1: Transketolase | alpha-D-Ribose 5-phosphate + D-xylulose 5-phosphate(2-) <-> Glyceraldehyde 3-phosphate + Sedoheptulose 7-phosphate | cytosol | 2.2.1.1 | 889204.3.262_42.peg | -
DRPAr: 2-Deoxy-D-ribose-5-phosphate acetaldehyde-lyase | 2-deoxy-D-ribose 5-phosphate(2-) <-> Acetaldehyde + Glyceraldehyde 3-phosphate | cytosol | 4.1.2.4 | g.3632.peg.651 | -
TKT2: Transketolase | D-Erythrose 4-phosphate + D-xylulose 5-phosphate(2-) <-> D-Fructose 6-phosphate + Glyceraldehyde 3-phosphate | cytosol | 2.2.1.1 | 889204.3.262_42.peg | -
PFK_3: ATPSedoheptulose 7-phosphate 1-phosphotransferase | ATP + Sedoheptulose 7-phosphate -> ADP + proton + Sedoheptulose 1,7-bisphosphate | cytosol | 2.7.1.11 | g.3632.peg.1630 | -
FBA3: Sedoheptulose 1,7-bisphosphate D-glyceraldehyde-3-phosphate-lyase | Sedoheptulose 1,7-bisphosphate <-> Dihydroxyacetone phosphate + D-Erythrose 4-phosphate | cytosol | 4.1.2.13 | g.3632.peg.996 | -
RPI: Ribose-5-Phosphate Isomerase | alpha-D-Ribose 5-phosphate <-> D-ribulose 5-phosphate(2-) | cytosol | 5.3.1.6 | 889204.3.1752_39.peg | -
G6PDH2: glucose 6-phosphate dehydrogenase | D-Glucose 6-phosphate + Nicotinamide adenine dinucleotide phosphate -> 6-phospho-D-glucono-1,5-lactone + proton + Nicotinamide adenine dinucleotide phosphate - reduced | cytosol | - | 889204.3.1383_46.peg | -
PPM: Phosphopentomutase | alpha-D-Ribose 1-phosphate <-> alpha-D-Ribose 5-phosphate | cytosol | 5.4.2.-, 5.4.2.2, 5.4.2.7 | g.3632.peg.609 | -
PRPPS: Phosphoribosylpyrophosphate Synthetase | ATP + alpha-D-Ribose 5-phosphate <-> AMP + proton + 5-Phospho-alpha-D-ribose 1-diphosphate | cytosol | 2.7.6.1 | g.3632.peg.1116 or g.3632.peg.405 | -
XYLTD_Dr: Xylitol Dehydrogenase (D-Xyulose-Forming) | Nicotinamide adenine dinucleotide + xylitol <-> proton + Nicotinamide adenine dinucleotide - reduced + D-xylulose | cytosol | 1.1.1.9 | g.3632.peg.652 | -
r0570: 2-Deoxy-D-Ribose 1-Phosphate 1, 5-Phosphomutase Ec:5.4.2.7 | 2-Deoxy-D-ribose 1-phosphate <-> 2-deoxy-D-ribose 5-phosphate(2-) | cytosol | 5.4.2.7 | g.3632.peg.609 | -

Genes: g.3632.peg.651, g.3632.peg.996, 889204.3.1383_46.peg, 889204.3.1006_18.peg, g.3632.peg.1630, 889204.3.1681_32.peg, g.3632.peg.609, g.3632.peg.1116, g.3632.peg.405, g.3632.peg.1695, 889204.3.1752_39.peg, 889204.3.262_42.peg, g.3632.peg.652